Pathway: Degradation of aromatic compounds - Mannheimia haemolytica D153
KEGG pathway mhae01220
Organism: Mannheimia haemolytica D153 (Prokaryotes > Bacteria > other Gammaproteobacteria > Mannheimia)
Derived from the reference map by orthology, which does not show that the pathway is active here.
Class: Pathway map

Microorganisms are known to be capable of degrading diverse chemical substances including man-made chemicals in the environment that are mostly aromatic compounds. This diagram illustrates combination patterns of reaction modules for biodegradation of aromatic compounds, consisting of three main types of ring dihydroxylation modules, followed by meta- or ortho-cleavage modules, together with an optional preprocessing module for converting methyl group to carboxyl group on the aromatic ring.

## Reactions
Acetaldehyde => Acetyl-CoA. Acetaldehyde + CoA + NAD+ <=> Acetyl-CoA + NADH + H+ (R00228, EC 1.2.1.10). Catalysed by acetaldehyde dehydrogenase / alcohol dehydrogenase: F382_03845.
Phenol => 4-Hydroxybenzoate. 4-Hydroxybenzoate <=> Phenol + CO2 (R01238, EC 4.1.1.61). Catalysed by flavin prenyltransferase: F382_00450.
epsilon-Caprolactone => 6-Hydroxyhexanoic acid. epsilon-Caprolactone + H2O <=> 6-Hydroxyhexanoic acid (R03751, EC 3.1.1.17). Catalysed by gluconolactonase: F382_07995.
4-Hydroxyphenylacetate => 3,4-Dihydroxyphenylacetate. 4-Hydroxyphenylacetate + Oxygen + NADH + H+ <=> 3,4-Dihydroxyphenylacetate + NAD+ + H2O (R02698, EC 1.14.14.9). Catalysed by flavin reductase (NADH): hpaC (F382_04765).
1-Hydroxymethylnaphthalene => 1-Naphthaldehyde. 1-Hydroxymethylnaphthalene + NAD+ <=> 1-Naphthaldehyde + NADH + H+ (R06917, EC 1.1.1.1). Catalysed by acetaldehyde dehydrogenase / alcohol dehydrogenase: F382_03845.
(2-Naphthyl)methanol => 2-Naphthaldehyde. (2-Naphthyl)methanol + NAD+ <=> 2-Naphthaldehyde + NADH + H+ (R06927, EC 1.1.1.1). Catalysed by acetaldehyde dehydrogenase / alcohol dehydrogenase: F382_03845.
